One subsystem of trp_ana (SBRG/MetPath), a genome-scale metabolic model of Escherichia coli str. K-12 substr. MG1655: 246 reactions and 24 genes (part 1 of 2).

1. Acyl-(acyl carrier protein):phosphate acyltransferase (C12:0)
   Dodecanoyl-ACP (n-C12:0ACP) + H+ + Phosphate => Acyl carrier protein + Dodecanoly-phosphate (n-C12:0)  (cytosol)
   Genes: acpP [b1094] and plsX [b1090]

2. Acyl-phosphate:glycerol-3-phosphate acyltransferase (C12:0)
   Dodecanoly-phosphate (n-C12:0) + Glycerol 3-phosphate => 1-dodecanoyl-sn-glycerol 3-phosphate + H+ + Phosphate  (cytosol)
   Genes: plsY [b3059]

3. 1-tetradecanoyl-sn-glycerol 3-phosphate O-acyltransferase (n-C12:0), EC 2.3.1.51
   1-dodecanoyl-sn-glycerol 3-phosphate + Dodecanoyl-ACP (n-C12:0ACP) => Acyl carrier protein + 1,2-didodecanoyl-sn-glycerol 3-phosphate  (cytosol)
   Genes: plsC [b3018]

4. CDP-diacylglycerol synthetase (n-C12:0), EC 2.7.7.41
   CTP + H+ + 1,2-didodecanoyl-sn-glycerol 3-phosphate => CDP-1,2-didodecanoylglycerol + Diphosphate  (cytosol)
   Genes: cdsA [b0175]

5. CDP-Diacylglycerol pyrophostatase (n-C12:0), EC 3.6.1.26
   CDP-1,2-didodecanoylglycerol + H2O => CMP + 2 H+ + 1,2-didodecanoyl-sn-glycerol 3-phosphate  (cytosol)
   Genes: cdh [b3918]

6. Phosphatidate phosphatase (n-C12:0)
   H2O + 1,2-didodecanoyl-sn-glycerol 3-phosphate => 1,2-Diacyl-sn-glycerol (didodecanoyl, n-C12:0) + Phosphate  (cytosol)
   Genes: pgpB [b1278]

7. Diacylglycerol kinase (n-C12:0)
   1,2-Diacyl-sn-glycerol (didodecanoyl, n-C12:0) + ATP => ADP + H+ + 1,2-didodecanoyl-sn-glycerol 3-phosphate  (cytosol)
   Genes: dgkA [b4042]

8. Phosphatidylglycerol synthase (n-C12:0), EC 2.7.8.5
   CDP-1,2-didodecanoylglycerol + Glycerol 3-phosphate => CMP + H+ + Phosphatidylglycerophosphate (didodecanoyl, n-C12:0)  (cytosol)
   Genes: pgsA [b1912]

9. Phosphatidylglycerol phosphate phosphatase (n-C14:0), EC 3.1.3.27
   H2O + Phosphatidylglycerophosphate (didodecanoyl, n-C12:0) => Phosphatidylglycerol (didodecanoyl, n-C12:0) + Phosphate  (cytosol)
   Genes: pgpB [b1278] or pgpA [b0418]

10. Lysophospholipase L2 (acyltransferase, 2-acyl-glycerophosphoethanolamine, n-C12:0)
   2-Acyl-sn-glycero-3-phosphoethanolamine (n-C12:0) + Phosphatidylglycerol (didodecanoyl, n-C12:0) => Acyl phosphatidylglycerol (n-C12:0) + Sn-Glycero-3-phosphoethanolamine  (cytosol)
   Genes: pldB [b3825]

11. Glycerophosphodiester phosphodiesterase (Glycerophosphoethanolamine), EC 3.1.4.2, 3.1.4.46
   Sn-Glycero-3-phosphoethanolamine + H2O => Ethanolamine + Glycerol 3-phosphate + H+  (cytosol)
   Genes: ugpQ [b3449]

12. Acyl-phosphate:glycerol-3-phosphate acyltransferase (C14:0)
   Glycerol 3-phosphate + Tetradecanoyl-phosphate (n-C14:0) => 1-tetradecanoyl-sn-glycerol 3-phosphate + H+ + Phosphate  (cytosol)
   Genes: plsY [b3059]

13. 1-tetradecanoyl-sn-glycerol 3-phosphate O-acyltransferase (n-C14:0), EC 2.3.1.51
   1-tetradecanoyl-sn-glycerol 3-phosphate + Myristoyl-ACP (n-C14:0ACP) => Acyl carrier protein + 1,2-ditetradecanoyl-sn-glycerol 3-phosphate  (cytosol)
   Genes: plsC [b3018]

14. CDP-diacylglycerol synthetase (n-C14:0), EC 2.7.7.41
   CTP + H+ + 1,2-ditetradecanoyl-sn-glycerol 3-phosphate => CDP-1,2-ditetradecanoylglycerol + Diphosphate  (cytosol)
   Genes: cdsA [b0175]

15. CDP-Diacylglycerol pyrophostatase (n-C14:0), EC 3.6.1.26
   CDP-1,2-ditetradecanoylglycerol + H2O => CMP + 2 H+ + 1,2-ditetradecanoyl-sn-glycerol 3-phosphate  (cytosol)
   Genes: cdh [b3918]

16. Phosphatidate phosphatase (n-C14:0)
   H2O + 1,2-ditetradecanoyl-sn-glycerol 3-phosphate => 1,2-Diacyl-sn-glycerol (ditetradecanoyl, n-C14:0) + Phosphate  (cytosol)
   Genes: pgpB [b1278]

17. Diacylglycerol kinase (n-C14:0)
   1,2-Diacyl-sn-glycerol (ditetradecanoyl, n-C14:0) + ATP => ADP + H+ + 1,2-ditetradecanoyl-sn-glycerol 3-phosphate  (cytosol)
   Genes: dgkA [b4042]

18. Phosphatidylglycerol synthase (n-C14:0)
   CDP-1,2-ditetradecanoylglycerol + Glycerol 3-phosphate => CMP + H+ + Phosphatidylglycerophosphate (ditetradecanoyl, n-C14:0)  (cytosol)
   Genes: pgsA [b1912]

19. Phosphatidylglycerol phosphate phosphatase (n-C14:0)
   H2O + Phosphatidylglycerophosphate (ditetradecanoyl, n-C14:0) => Phosphatidylglycerol (ditetradecanoyl, n-C14:0) + Phosphate  (cytosol)
   Genes: pgpB [b1278] or pgpA [b0418]

20. Lysophospholipase L2 (acyltransferase, 2-acyl-glycerophosphoethanolamine, n-C14:0)
   2-Acyl-sn-glycero-3-phosphoethanolamine (n-C14:0) + Phosphatidylglycerol (ditetradecanoyl, n-C14:0) => Acyl phosphatidylglycerol (n-C14:0) + Sn-Glycero-3-phosphoethanolamine  (cytosol)
   Genes: pldB [b3825]

21. Lysophospholipase L2 (acyltransferase, 2-acyl-glycerophosphoglycerol, n-C14:0)
   2-Acyl-sn-glycero-3-phosphoglycerol (n-C14:0) + Phosphatidylglycerol (ditetradecanoyl, n-C14:0) => Acyl phosphatidylglycerol (n-C14:0) + Glycerophosphoglycerol  (cytosol)
   Genes: pldB [b3825]

22. Glycerophosphodiester phosphodiesterase (Glycerophosphoglycerol), EC 3.1.4.46
   Glycerophosphoglycerol + H2O => Glycerol + Glycerol 3-phosphate + H+  (cytosol)
   Genes: ugpQ [b3449]

23. Acyl-phosphate:glycerol-3-phosphate acyltransferase (C14:1)
   Glycerol 3-phosphate + Tetradecanoyl-phosphate (n-C14:1) => 1-tetradec-7-enoyl-sn-glycerol 3-phosphate + H+ + Phosphate  (cytosol)
   Genes: plsY [b3059]

24. 1-tetradec-7-enoyl-sn-glycerol 3-phosphate O-acyltransferase (n-C14:1), EC 2.3.1.51
   1-tetradec-7-enoyl-sn-glycerol 3-phosphate + Cis-tetradec-7-enoyl-[acyl-carrier protein] (n-C14:1) => Acyl carrier protein + 1,2-ditetradec-7-enoyl-sn-glycerol 3-phosphate  (cytosol)
   Genes: plsC [b3018]

25. CDP-diacylglycerol synthetase (n-C14:1), EC 2.7.7.41
   CTP + H+ + 1,2-ditetradec-7-enoyl-sn-glycerol 3-phosphate => CDP-1,2-ditetradec-7-enoylglycerol + Diphosphate  (cytosol)
   Genes: cdsA [b0175]

26. CDP-Diacylglycerol pyrophostatase (n-C14:1), EC 3.6.1.26
   CDP-1,2-ditetradec-7-enoylglycerol + H2O => CMP + 2 H+ + 1,2-ditetradec-7-enoyl-sn-glycerol 3-phosphate  (cytosol)
   Genes: cdh [b3918]

27. Phosphatidate phosphatase (n-C14:1)
   H2O + 1,2-ditetradec-7-enoyl-sn-glycerol 3-phosphate => 1,2-Diacyl-sn-glycerol (ditetradec-7-enoyl, n-C14:1) + Phosphate  (cytosol)
   Genes: pgpB [b1278]

28. Diacylglycerol kinase (n-C14:1)
   1,2-Diacyl-sn-glycerol (ditetradec-7-enoyl, n-C14:1) + ATP => ADP + H+ + 1,2-ditetradec-7-enoyl-sn-glycerol 3-phosphate  (cytosol)
   Genes: dgkA [b4042]

29. Phosphatidylglycerol synthase (n-C14:1)
   CDP-1,2-ditetradec-7-enoylglycerol + Glycerol 3-phosphate => CMP + H+ + Phosphatidylglycerophosphate (ditetradec-7-enoyl, n-C14:1)  (cytosol)
   Genes: pgsA [b1912]

30. Phosphatidylglycerol phosphate phosphatase (n-C14:1)
   H2O + Phosphatidylglycerophosphate (ditetradec-7-enoyl, n-C14:1) => Phosphatidylglycerol (ditetradec-7-enoyl, n-C14:1) + Phosphate  (cytosol)
   Genes: pgpB [b1278] or pgpA [b0418]

31. Lysophospholipase L2 (acyltransferase, 2-acyl-glycerophosphoethanolamine, n-C14:1)
   2-Acyl-sn-glycero-3-phosphoethanolamine (n-C14:1) + Phosphatidylglycerol (ditetradec-7-enoyl, n-C14:1) => Acyl phosphatidylglycerol (n-C14:1) + Sn-Glycero-3-phosphoethanolamine  (cytosol)
   Genes: pldB [b3825]

32. Lysophospholipase L2 (acyltransferase, 2-acyl-glycerophosphoglycerol, n-C14:1)
   2-Acyl-sn-glycero-3-phosphoglycerol (n-C14:1) + Phosphatidylglycerol (ditetradec-7-enoyl, n-C14:1) => Acyl phosphatidylglycerol (n-C14:1) + Glycerophosphoglycerol  (cytosol)
   Genes: pldB [b3825]

33. Phosphatidylserine syntase (n-C14:1)
   CDP-1,2-ditetradec-7-enoylglycerol + L-Serine => CMP + H+ + Phosphatidylserine (ditetradec-7-enoyl, n-C14:1)  (cytosol)
   Genes: pssA [b2585]

34. Phosphatidylserine decarboxylase (n-C14:1)
   H+ + Phosphatidylserine (ditetradec-7-enoyl, n-C14:1) => CO2 + Phosphatidylethanolamine (ditetradec-7-enoyl, n-C14:1)  (cytosol)
   Genes: psd [b4160]

35. Acyl-phosphate:glycerol-3-phosphate acyltransferase (C16:0)
   Glycerol 3-phosphate + Hexadecanoyl-phosphate (n-C16:0) => 1-hexadecanoyl-sn-glycerol 3-phosphate + H+ + Phosphate  (cytosol)
   Genes: plsY [b3059]

36. 1-hexadecanoyl-sn-glycerol 3-phosphate O-acyltransferase (n-C16:0), EC 2.3.1.51
   1-hexadecanoyl-sn-glycerol 3-phosphate + Palmitoyl-ACP (n-C16:0ACP) => Acyl carrier protein + 1,2-dihexadecanoyl-sn-glycerol 3-phosphate  (cytosol)
   Genes: plsC [b3018]

37. CDP-diacylglycerol synthetase (n-C16:0), EC 2.7.7.41
   CTP + H+ + 1,2-dihexadecanoyl-sn-glycerol 3-phosphate => CDP-1,2-dihexadecanoylglycerol + Diphosphate  (cytosol)
   Genes: cdsA [b0175]

38. CDP-Diacylglycerol pyrophostatase (n-C16:0), EC 3.6.1.26
   CDP-1,2-dihexadecanoylglycerol + H2O => CMP + 2 H+ + 1,2-dihexadecanoyl-sn-glycerol 3-phosphate  (cytosol)
   Genes: cdh [b3918]

39. Phosphatidate phosphatase (n-C16:0), EC 3.1.3.4
   H2O + 1,2-dihexadecanoyl-sn-glycerol 3-phosphate => 1,2-Diacyl-sn-glycerol (dihexadecanoyl, n-C16:0) + Phosphate  (cytosol)
   Genes: pgpB [b1278]

40. Diacylglycerol kinase (n-C16:0), EC 2.7.1.107
   1,2-Diacyl-sn-glycerol (dihexadecanoyl, n-C16:0) + ATP => ADP + H+ + 1,2-dihexadecanoyl-sn-glycerol 3-phosphate  (cytosol)
   Genes: dgkA [b4042]

41. Phosphatidylglycerol synthase (n-C16:0), EC 2.7.8.5
   CDP-1,2-dihexadecanoylglycerol + Glycerol 3-phosphate => CMP + H+ + Phosphatidylglycerophosphate (dihexadecanoyl, n-C16:0)  (cytosol)
   Genes: pgsA [b1912]

42. Phosphatidylglycerol phosphate phosphatase (n-C16:0), EC 3.1.3.27
   H2O + Phosphatidylglycerophosphate (dihexadecanoyl, n-C16:0) => Phosphatidylglycerol (dihexadecanoyl, n-C16:0) + Phosphate  (cytosol)
   Genes: pgpA [b0418] or pgpB [b1278]

43. Lysophospholipase L2 (acyltransferase, 2-acyl-glycerophosphoethanolamine, n-C16:0)
   2-Acyl-sn-glycero-3-phosphoethanolamine (n-C16:0) + Phosphatidylglycerol (dihexadecanoyl, n-C16:0) => Acyl phosphatidylglycerol (n-C16:0) + Sn-Glycero-3-phosphoethanolamine  (cytosol)
   Genes: pldB [b3825]

44. Lysophospholipase L2 (acyltransferase, 2-acyl-glycerophosphoglycerol, n-C16:0)
   2-Acyl-sn-glycero-3-phosphoglycerol (n-C16:0) + Phosphatidylglycerol (dihexadecanoyl, n-C16:0) => Acyl phosphatidylglycerol (n-C16:0) + Glycerophosphoglycerol  (cytosol)
   Genes: pldB [b3825]

45. Phosphatidylserine syntase (n-C16:0), EC 2.7.8.8
   CDP-1,2-dihexadecanoylglycerol + L-Serine => CMP + H+ + Phosphatidylserine (dihexadecanoyl, n-C16:0)  (cytosol)
   Genes: pssA [b2585]

46. Phosphatidylserine decarboxylase (n-C16:0), EC 4.1.1.65
   H+ + Phosphatidylserine (dihexadecanoyl, n-C16:0) => CO2 + Phosphatidylethanolamine (dihexadecanoyl, n-C16:0)  (cytosol)
   Genes: psd [b4160]

47. Acyl-phosphate:glycerol-3-phosphate acyltransferase (C16:1)
   Glycerol 3-phosphate + Hexadecanoyl-phosphate (n-C16:1) => 1-hexadec-9-enoyl-sn-glycerol 3-phosphate + H+ + Phosphate  (cytosol)
   Genes: plsY [b3059]

48. 1-hexadec-7-enoyl-sn-glycerol 3-phosphate O-acyltransferase (n-C16:1), EC 2.3.1.51
   1-hexadec-9-enoyl-sn-glycerol 3-phosphate + Cis-hexadec-9-enoyl-[acyl-carrier protein] (n-C16:1) => Acyl carrier protein + 1,2-dihexadec-9-enoyl-sn-glycerol 3-phosphate  (cytosol)
   Genes: plsC [b3018]

49. CDP-diacylglycerol synthetase (n-C16:1), EC 2.7.7.41
   CTP + H+ + 1,2-dihexadec-9-enoyl-sn-glycerol 3-phosphate => CDP-1,2-dihexadec-9-enoylglycerol + Diphosphate  (cytosol)
   Genes: cdsA [b0175]

50. CDP-Diacylglycerol pyrophostatase (n-C16:1), EC 3.6.1.26
   CDP-1,2-dihexadec-9-enoylglycerol + H2O => CMP + 2 H+ + 1,2-dihexadec-9-enoyl-sn-glycerol 3-phosphate  (cytosol)
   Genes: cdh [b3918]

51. Phosphatidate phosphatase (n-C16:1)
   H2O + 1,2-dihexadec-9-enoyl-sn-glycerol 3-phosphate => 1,2-Diacyl-sn-glycerol (dihexadec-9-enoyl, n-C16:1) + Phosphate  (cytosol)
   Genes: pgpB [b1278]

52. Diacylglycerol kinase (n-C16:1)
   1,2-Diacyl-sn-glycerol (dihexadec-9-enoyl, n-C16:1) + ATP => ADP + H+ + 1,2-dihexadec-9-enoyl-sn-glycerol 3-phosphate  (cytosol)
   Genes: dgkA [b4042]

53. Phosphatidylglycerol synthase (n-C16:1), EC 2.7.8.5
   CDP-1,2-dihexadec-9-enoylglycerol + Glycerol 3-phosphate => CMP + H+ + Phosphatidylglycerophosphate (dihexadec-9-enoyl, n-C16:1)  (cytosol)
   Genes: pgsA [b1912]

54. Phosphatidylglycerol phosphate phosphatase (n-C16:1), EC 3.1.3.27
   H2O + Phosphatidylglycerophosphate (dihexadec-9-enoyl, n-C16:1) => Phosphatidylglycerol (dihexadec-9-enoyl, n-C16:1) + Phosphate  (cytosol)
   Genes: pgpB [b1278] or pgpA [b0418]

55. Cyclopropane fatty acid synthase (Phosphatidylglycerol, n-C16:0), EC 2.1.1.79
   2 S-Adenosyl-L-methionine + Phosphatidylglycerol (dihexadec-9-enoyl, n-C16:1) => 2 S-Adenosyl-L-homocysteine + Cyclopropane phosphatidylglycerol (dihexadec-9,10-cyclo-anoyl, n-C16:0 cyclo) + 2 H+  (cytosol)
   Genes: cfa [b1661]

56. Lysophospholipase L2 (acyltransferase, 2-acyl-glycerophosphoethanolamine, n-C16:1)
   2-Acyl-sn-glycero-3-phosphoethanolamine (n-C16:1) + Phosphatidylglycerol (dihexadec-9-enoyl, n-C16:1) => Acyl phosphatidylglycerol (n-C16:1) + Sn-Glycero-3-phosphoethanolamine  (cytosol)
   Genes: pldB [b3825]

57. Lysophospholipase L2 (acyltransferase, 2-acyl-glycerophosphoglycerol, n-C16:1)
   2-Acyl-sn-glycero-3-phosphoglycerol (n-C16:1) + Phosphatidylglycerol (dihexadec-9-enoyl, n-C16:1) => Acyl phosphatidylglycerol (n-C16:1) + Glycerophosphoglycerol  (cytosol)
   Genes: pldB [b3825]

58. Phosphatidylserine syntase (n-C16:1), EC 2.7.8.8
   CDP-1,2-dihexadec-9-enoylglycerol + L-Serine => CMP + H+ + Phosphatidylserine (dihexadec-9-enoyl, n-C16:1)  (cytosol)
   Genes: pssA [b2585]

59. Phosphatidylserine decarboxylase (n-C16:1), EC 4.1.1.65
   H+ + Phosphatidylserine (dihexadec-9-enoyl, n-C16:1) => CO2 + Phosphatidylethanolamine (dihexadec-9enoyl, n-C16:1)  (cytosol)
   Genes: psd [b4160]

60. Cyclopropane fatty acid synthase (Phosphatidylethanolamine, n-C16:0), EC 2.1.1.79
   2 S-Adenosyl-L-methionine + Phosphatidylethanolamine (dihexadec-9enoyl, n-C16:1) => 2 S-Adenosyl-L-homocysteine + Cyclopropane phosphatidylethanolamine (dihexadec-9,10-cyclo-anoyl, n-C16:0 cyclo) + 2 H+  (cytosol)
   Genes: cfa [b1661]

61. Acyl-phosphate:glycerol-3-phosphate acyltransferase (C18:0)
   Glycerol 3-phosphate + Octadecanoyl-phosphate (n-C18:0) => 1-octadecanoyl-sn-glycerol 3-phosphate + H+ + Phosphate  (cytosol)
   Genes: plsY [b3059]

62. 1-octadecanoyl-sn-glycerol 3-phosphate O-acyltransferase (n-C18:0), EC 2.3.1.51
   1-octadecanoyl-sn-glycerol 3-phosphate + Octadecanoyl-ACP (n-C18:0ACP) => Acyl carrier protein + 1,2-dioctadecanoyl-sn-glycerol 3-phosphate  (cytosol)
   Genes: plsC [b3018]

63. CDP-diacylglycerol synthetase (n-C18:0), EC 2.7.7.41
   CTP + H+ + 1,2-dioctadecanoyl-sn-glycerol 3-phosphate => CDP-1,2-dioctadecanoylglycerol + Diphosphate  (cytosol)
   Genes: cdsA [b0175]

64. CDP-Diacylglycerol pyrophostatase (n-C18:0), EC 3.6.1.26
   CDP-1,2-dioctadecanoylglycerol + H2O => CMP + 2 H+ + 1,2-dioctadecanoyl-sn-glycerol 3-phosphate  (cytosol)
   Genes: cdh [b3918]

65. Phosphatidate phosphatase (n-C18:0)
   H2O + 1,2-dioctadecanoyl-sn-glycerol 3-phosphate => 1,2-Diacyl-sn-glycerol (dioctadecanoyl, n-C18:0) + Phosphate  (cytosol)
   Genes: pgpB [b1278]

66. Diacylglycerol kinase (n-C18:0)
   1,2-Diacyl-sn-glycerol (dioctadecanoyl, n-C18:0) + ATP => ADP + H+ + 1,2-dioctadecanoyl-sn-glycerol 3-phosphate  (cytosol)
   Genes: dgkA [b4042]

67. Phosphatidylglycerol synthase (n-C18:0), EC 2.7.8.5
   CDP-1,2-dioctadecanoylglycerol + Glycerol 3-phosphate => CMP + H+ + Phosphatidylglycerophosphate (dioctadecanoyl, n-C18:0)  (cytosol)
   Genes: pgsA [b1912]

68. Phosphatidylglycerol phosphate phosphatase (n-C18:0), EC 3.1.3.27
   H2O + Phosphatidylglycerophosphate (dioctadecanoyl, n-C18:0) => Phosphatidylglycerol (dioctadecanoyl, n-C18:0) + Phosphate  (cytosol)
   Genes: pgpA [b0418] or pgpB [b1278]

69. Lysophospholipase L2 (acyltransferase, 2-acyl-glycerophosphoethanolamine, n-C18:0)
   2-Acyl-sn-glycero-3-phosphoethanolamine (n-C18:0) + Phosphatidylglycerol (dioctadecanoyl, n-C18:0) => Acyl phosphatidylglycerol (n-C18:0) + Sn-Glycero-3-phosphoethanolamine  (cytosol)
   Genes: pldB [b3825]

70. Lysophospholipase L2 (acyltransferase, 2-acyl-glycerophosphoglycerol, n-C18:0)
   2-Acyl-sn-glycero-3-phosphoglycerol (n-C18:0) + Phosphatidylglycerol (dioctadecanoyl, n-C18:0) => Acyl phosphatidylglycerol (n-C18:0) + Glycerophosphoglycerol  (cytosol)
   Genes: pldB [b3825]

71. Phosphatidylserine syntase (n-C18:0), EC 2.7.8.8
   CDP-1,2-dioctadecanoylglycerol + L-Serine => CMP + H+ + Phosphatidylserine (dioctadecanoyl, n-C18:0)  (cytosol)
   Genes: pssA [b2585]

72. Phosphatidylserine decarboxylase (n-C18:0), EC 4.1.1.65
   H+ + Phosphatidylserine (dioctadecanoyl, n-C18:0) => CO2 + Phosphatidylethanolamine (dioctadecanoyl, n-C18:0)  (cytosol)
   Genes: psd [b4160]

73. Acyl-phosphate:glycerol-3-phosphate acyltransferase (C18:1)
   Glycerol 3-phosphate + Octadecanoyl-phosphate (n-C18:1) => 1-octadec-11-enoyl-sn-glycerol 3-phosphate + H+ + Phosphate  (cytosol)
   Genes: plsY [b3059]

74. 1-octadec-7-enoyl-sn-glycerol 3-phosphate O-acyltransferase (n-C18:1), EC 2.3.1.51
   1-octadec-11-enoyl-sn-glycerol 3-phosphate + Cis-octadec-11-enoyl-[acyl-carrier protein] (n-C18:1) => Acyl carrier protein + 1,2-dioctadec-11-enoyl-sn-glycerol 3-phosphate  (cytosol)
   Genes: plsC [b3018]

75. CDP-diacylglycerol synthetase (n-C18:1), EC 2.7.7.41
   CTP + H+ + 1,2-dioctadec-11-enoyl-sn-glycerol 3-phosphate => CDP-1,2-dioctadec-11-enoylglycerol + Diphosphate  (cytosol)
   Genes: cdsA [b0175]

76. CDP-Diacylglycerol pyrophostatase (n-C18:1), EC 3.6.1.26
   CDP-1,2-dioctadec-11-enoylglycerol + H2O => CMP + 2 H+ + 1,2-dioctadec-11-enoyl-sn-glycerol 3-phosphate  (cytosol)
   Genes: cdh [b3918]

77. Phosphatidate phosphatase (n-C18:1)
   H2O + 1,2-dioctadec-11-enoyl-sn-glycerol 3-phosphate => 1,2-Diacyl-sn-glycerol (dioctadec-11-enoyl, n-C18:1) + Phosphate  (cytosol)
   Genes: pgpB [b1278]

78. Diacylglycerol kinase (n-C18:1)
   1,2-Diacyl-sn-glycerol (dioctadec-11-enoyl, n-C18:1) + ATP => ADP + H+ + 1,2-dioctadec-11-enoyl-sn-glycerol 3-phosphate  (cytosol)
   Genes: dgkA [b4042]

79. Phosphatidylglycerol synthase (n-C18:1), EC 2.7.8.5
   CDP-1,2-dioctadec-11-enoylglycerol + Glycerol 3-phosphate => CMP + H+ + Phosphatidylglycerophosphate (dioctadec-11-enoyl, n-C18:1)  (cytosol)
   Genes: pgsA [b1912]

80. Phosphatidylglycerol phosphate phosphatase (n-C18:1), EC 3.1.3.27
   H2O + Phosphatidylglycerophosphate (dioctadec-11-enoyl, n-C18:1) => Phosphatidylglycerol (dioctadec-11-enoyl, n-C18:1) + Phosphate  (cytosol)
   Genes: pgpB [b1278] or pgpA [b0418]

81. Cyclopropane fatty acid synthase (Phosphatidylglycerol, n-C18:0), EC 2.1.1.79
   2 S-Adenosyl-L-methionine + Phosphatidylglycerol (dioctadec-11-enoyl, n-C18:1) => 2 S-Adenosyl-L-homocysteine + Cyclopropane phosphatidylglycerol (dioctadec-11,12-cyclo-anoyl, n-C18:0 cyclo) + 2 H+  (cytosol)
   Genes: cfa [b1661]

82. Lysophospholipase L2 (acyltransferase, 2-acyl-glycerophosphoethanolamine, n-C18:1)
   2-Acyl-sn-glycero-3-phosphoethanolamine (n-C18:1) + Phosphatidylglycerol (dioctadec-11-enoyl, n-C18:1) => Acyl phosphatidylglycerol (n-C18:1) + Sn-Glycero-3-phosphoethanolamine  (cytosol)
   Genes: pldB [b3825]

83. Lysophospholipase L2 (acyltransferase, 2-acyl-glycerophosphoglycerol, n-C18:1)
   2-Acyl-sn-glycero-3-phosphoglycerol (n-C18:1) + Phosphatidylglycerol (dioctadec-11-enoyl, n-C18:1) => Acyl phosphatidylglycerol (n-C18:1) + Glycerophosphoglycerol  (cytosol)
   Genes: pldB [b3825]

84. Phosphatidylserine syntase (n-C18:1), EC 2.7.8.8
   CDP-1,2-dioctadec-11-enoylglycerol + L-Serine => CMP + H+ + Phosphatidylserine (dioctadec-11-enoyl, n-C18:1)  (cytosol)
   Genes: pssA [b2585]

85. Phosphatidylserine decarboxylase (n-C18:1), EC 4.1.1.65
   H+ + Phosphatidylserine (dioctadec-11-enoyl, n-C18:1) => CO2 + Phosphatidylethanolamine (dioctadec-11-enoyl, n-C18:1)  (cytosol)
   Genes: psd [b4160]

86. Cyclopropane fatty acid synthase (Phosphatidylethanolamine, n-C18:0), EC 2.1.1.79
   2 S-Adenosyl-L-methionine + Phosphatidylethanolamine (dioctadec-11-enoyl, n-C18:1) => 2 S-Adenosyl-L-homocysteine + Cyclopropane phosphatidylethanolamine (dioctadec-11,12-cyclo-anoyl, n-C18:0 cyclo) + 2 H+  (cytosol)
   Genes: cfa [b1661]

87. Glycerol-3-phosphate acyltransferase (C12:0), EC 2.3.1.15
   Dodecanoyl-ACP (n-C12:0ACP) + Glycerol 3-phosphate => 1-dodecanoyl-sn-glycerol 3-phosphate + Acyl carrier protein  (cytosol)
   Genes: acpP [b1094] and plsB [b4041]

88. Glycerol-3-phosphate acyltransferase (C14:0), EC 2.3.1.15
   Glycerol 3-phosphate + Myristoyl-ACP (n-C14:0ACP) => 1-tetradecanoyl-sn-glycerol 3-phosphate + Acyl carrier protein  (cytosol)
   Genes: acpP [b1094] and plsB [b4041]

89. Glycerol-3-phosphate acyltransferase (C14:1), EC 2.3.1.15
   Glycerol 3-phosphate + Cis-tetradec-7-enoyl-[acyl-carrier protein] (n-C14:1) => 1-tetradec-7-enoyl-sn-glycerol 3-phosphate + Acyl carrier protein  (cytosol)
   Genes: acpP [b1094] and plsB [b4041]

90. Glycerol-3-phosphate acyltransferase (C16:0), EC 2.3.1.15
   Glycerol 3-phosphate + Palmitoyl-ACP (n-C16:0ACP) => 1-hexadecanoyl-sn-glycerol 3-phosphate + Acyl carrier protein  (cytosol)
   Genes: acpP [b1094] and plsB [b4041]

91. Glycerol-3-phosphate acyltransferase (C16:1), EC 2.3.1.15
   Glycerol 3-phosphate + Cis-hexadec-9-enoyl-[acyl-carrier protein] (n-C16:1) => 1-hexadec-9-enoyl-sn-glycerol 3-phosphate + Acyl carrier protein  (cytosol)
   Genes: acpP [b1094] and plsB [b4041]

92. Glycerol-3-phosphate acyltransferase (C18:0), EC 2.3.1.15
   Glycerol 3-phosphate + Octadecanoyl-ACP (n-C18:0ACP) => 1-octadecanoyl-sn-glycerol 3-phosphate + Acyl carrier protein  (cytosol)
   Genes: acpP [b1094] and plsB [b4041]

93. Glycerol-3-phosphate acyltransferase (C18:1), EC 2.3.1.15
   Glycerol 3-phosphate + Cis-octadec-11-enoyl-[acyl-carrier protein] (n-C18:1) => 1-octadec-11-enoyl-sn-glycerol 3-phosphate + Acyl carrier protein  (cytosol)
   Genes: acpP [b1094] and plsB [b4041]

94. Phosphatidylserine syntase (n-C14:0)
   CDP-1,2-ditetradecanoylglycerol + L-Serine => CMP + H+ + Phosphatidylserine (ditetradecanoyl, n-C14:0)  (cytosol)
   Genes: pssA [b2585]

95. Phosphatidylserine decarboxylase (n-C14:0)
   H+ + Phosphatidylserine (ditetradecanoyl, n-C14:0) => CO2 + Phosphatidylethanolamine (ditetradecanoyl, n-C14:0)  (cytosol)
   Genes: psd [b4160]

96. Lysophospholipase L2 (acyltransferase, 2-acyl-glycerophosphoglycerol, n-C12:0)
   2-Acyl-sn-glycero-3-phosphoglycerol (n-C12:0) + Phosphatidylglycerol (didodecanoyl, n-C12:0) => Acyl phosphatidylglycerol (n-C12:0) + Glycerophosphoglycerol  (cytosol)
   Genes: pldB [b3825]

97. Phosphatidylserine syntase (n-C12:0), EC 2.7.8.8
   CDP-1,2-didodecanoylglycerol + L-Serine => CMP + H+ + Phosphatidylserine (didodecanoyl, n-C12:0)  (cytosol)
   Genes: pssA [b2585]

98. Phosphatidylserine decarboxylase (n-C12:0), EC 4.1.1.65
   H+ + Phosphatidylserine (didodecanoyl, n-C12:0) => CO2 + Phosphatidylethanolamine (didodecanoyl, n-C12:0)  (cytosol)
   Genes: psd [b4160]

99. Acylphosphatase (C12:0)
   Dodecanoly-phosphate (n-C12:0) + H2O => Dodecanoate (n-C12:0) + 2 H+ + Phosphate  (cytosol)
   Genes: yccX [b0968]

100. 2-acyl-glycerophospho-ethanolamine acyltransferase (n-C12:0)
   2-Acyl-sn-glycero-3-phosphoethanolamine (n-C12:0) + ATP + Dodecanoate (n-C12:0) => AMP + Phosphatidylethanolamine (didodecanoyl, n-C12:0) + Diphosphate  (cytosol)
   Genes: aas [b2836]

101. 2-acyl-glycerophospho-glycerol acyltransferase (n-C12:0)
   2-Acyl-sn-glycero-3-phosphoglycerol (n-C12:0) + ATP + Dodecanoate (n-C12:0) => AMP + Phosphatidylglycerol (didodecanoyl, n-C12:0) + Diphosphate  (cytosol)
   Genes: aas [b2836]

102. Acyl-(acyl carrier protein):phosphate acyltransferase (C14:0)
   H+ + Myristoyl-ACP (n-C14:0ACP) + Phosphate => Acyl carrier protein + Tetradecanoyl-phosphate (n-C14:0)  (cytosol)
   Genes: acpP [b1094] and plsX [b1090]

103. Acylphosphatase (C14:0)
   H2O + Tetradecanoyl-phosphate (n-C14:0) => 2 H+ + Phosphate + Tetradecanoate (n-C14:0)  (cytosol)
   Genes: yccX [b0968]

104. 2-acyl-glycerophospho-ethanolamine acyltransferase (n-C14:0)
   2-Acyl-sn-glycero-3-phosphoethanolamine (n-C14:0) + ATP + Tetradecanoate (n-C14:0) => AMP + Phosphatidylethanolamine (ditetradecanoyl, n-C14:0) + Diphosphate  (cytosol)
   Genes: aas [b2836]

105. 2-acyl-glycerophospho-glycerol acyltransferase (n-C14:0)
   2-Acyl-sn-glycero-3-phosphoglycerol (n-C14:0) + ATP + Tetradecanoate (n-C14:0) => AMP + Phosphatidylglycerol (ditetradecanoyl, n-C14:0) + Diphosphate  (cytosol)
   Genes: aas [b2836]

106. Acyl-(acyl carrier protein):phosphate acyltransferase (C14:1)
   H+ + Phosphate + Cis-tetradec-7-enoyl-[acyl-carrier protein] (n-C14:1) => Acyl carrier protein + Tetradecanoyl-phosphate (n-C14:1)  (cytosol)
   Genes: acpP [b1094] and plsX [b1090]

107. Acylphosphatase (C14:1)
   H2O + Tetradecanoyl-phosphate (n-C14:1) => 2 H+ + Phosphate + Tetradecenoate (n-C14:1)  (cytosol)
   Genes: yccX [b0968]

108. 2-acyl-glycerophospho-ethanolamine acyltransferase (n-C14:1)
   2-Acyl-sn-glycero-3-phosphoethanolamine (n-C14:1) + ATP + Tetradecenoate (n-C14:1) => AMP + Phosphatidylethanolamine (ditetradec-7-enoyl, n-C14:1) + Diphosphate  (cytosol)
   Genes: aas [b2836]

109. 2-acyl-glycerophospho-glycerol acyltransferase (n-C14:1)
   2-Acyl-sn-glycero-3-phosphoglycerol (n-C14:1) + ATP + Tetradecenoate (n-C14:1) => AMP + Phosphatidylglycerol (ditetradec-7-enoyl, n-C14:1) + Diphosphate  (cytosol)
   Genes: aas [b2836]

110. Acyl-(acyl carrier protein):phosphate acyltransferase (C16:0)
   H+ + Palmitoyl-ACP (n-C16:0ACP) + Phosphate => Acyl carrier protein + Hexadecanoyl-phosphate (n-C16:0)  (cytosol)
   Genes: acpP [b1094] and plsX [b1090]

111. Acylphosphatase (C16:0)
   H2O + Hexadecanoyl-phosphate (n-C16:0) => 2 H+ + Hexadecanoate (n-C16:0) + Phosphate  (cytosol)
   Genes: yccX [b0968]

112. 2-acyl-glycerophospho-ethanolamine acyltransferase (n-C16:0), EC 2.3.1.40
   2-Acyl-sn-glycero-3-phosphoethanolamine (n-C16:0) + ATP + Hexadecanoate (n-C16:0) => AMP + Phosphatidylethanolamine (dihexadecanoyl, n-C16:0) + Diphosphate  (cytosol)
   Genes: aas [b2836]

113. 2-acyl-glycerophospho-glycerol acyltransferase (n-C16:0)
   2-Acyl-sn-glycero-3-phosphoglycerol (n-C16:0) + ATP + Hexadecanoate (n-C16:0) => AMP + Phosphatidylglycerol (dihexadecanoyl, n-C16:0) + Diphosphate  (cytosol)
   Genes: aas [b2836]

114. Acyl-(acyl carrier protein):phosphate acyltransferase (C16:1)
   H+ + Cis-hexadec-9-enoyl-[acyl-carrier protein] (n-C16:1) + Phosphate => Acyl carrier protein + Hexadecanoyl-phosphate (n-C16:1)  (cytosol)
   Genes: acpP [b1094] and plsX [b1090]

115. Acylphosphatase (C16:1)
   H2O + Hexadecanoyl-phosphate (n-C16:1) => 2 H+ + Hexadecenoate (n-C16:1) + Phosphate  (cytosol)
   Genes: yccX [b0968]

116. 2-acyl-glycerophospho-ethanolamine acyltransferase (n-C16:1)
   2-Acyl-sn-glycero-3-phosphoethanolamine (n-C16:1) + ATP + Hexadecenoate (n-C16:1) => AMP + Phosphatidylethanolamine (dihexadec-9enoyl, n-C16:1) + Diphosphate  (cytosol)
   Genes: aas [b2836]

117. 2-acyl-glycerophospho-glycerol acyltransferase (n-C16:1)
   2-Acyl-sn-glycero-3-phosphoglycerol (n-C16:1) + ATP + Hexadecenoate (n-C16:1) => AMP + Phosphatidylglycerol (dihexadec-9-enoyl, n-C16:1) + Diphosphate  (cytosol)
   Genes: aas [b2836]

118. Acyl-(acyl carrier protein):phosphate acyltransferase (C18:0)
   H+ + Octadecanoyl-ACP (n-C18:0ACP) + Phosphate => Acyl carrier protein + Octadecanoyl-phosphate (n-C18:0)  (cytosol)
   Genes: acpP [b1094] and plsX [b1090]

119. Acylphosphatase (C18:0)
   H2O + Octadecanoyl-phosphate (n-C18:0) => 2 H+ + Octadecanoate (n-C18:0) + Phosphate  (cytosol)
   Genes: yccX [b0968]

120. 2-acyl-glycerophospho-ethanolamine acyltransferase (n-C18:0), EC 2.3.1.40
   2-Acyl-sn-glycero-3-phosphoethanolamine (n-C18:0) + ATP + Octadecanoate (n-C18:0) => AMP + Phosphatidylethanolamine (dioctadecanoyl, n-C18:0) + Diphosphate  (cytosol)
   Genes: aas [b2836]

121. 2-acyl-glycerophospho-glycerol acyltransferase (n-C18:0)
   2-Acyl-sn-glycero-3-phosphoglycerol (n-C18:0) + ATP + Octadecanoate (n-C18:0) => AMP + Phosphatidylglycerol (dioctadecanoyl, n-C18:0) + Diphosphate  (cytosol)
   Genes: aas [b2836]

122. Acyl-(acyl carrier protein):phosphate acyltransferase (C18:1)
   H+ + Cis-octadec-11-enoyl-[acyl-carrier protein] (n-C18:1) + Phosphate => Acyl carrier protein + Octadecanoyl-phosphate (n-C18:1)  (cytosol)
   Genes: acpP [b1094] and plsX [b1090]

123. Acylphosphatase (C18:1)
   H2O + Octadecanoyl-phosphate (n-C18:1) => 2 H+ + Octadecenoate (n-C18:1) + Phosphate  (cytosol)
   Genes: yccX [b0968]

Subsystem: Glycerophospholipid Metabolism